Nitrogen metabolism in Kribbella flavida (strain DSM 17836 / JCM 10339 / NBRC 14399)
Subsystem of Path2Models BMID000000140666, a genome-scale metabolic model of Kribbella flavida (strain DSM 17836 / JCM 10339 / NBRC 14399). It holds 19 reactions and 36 genes.
The model assigns no subsystems; reactions are grouped by the KEGG pathway of their KEGG reaction, so a group may be only a fragment of its pathway. Arrows are two-way because the pipeline did not curate directions.

1. L-Glutamate:ammonia ligase (ADP-forming) (MNXR32767_i), EC 6.3.1.2
   H(+) + L-glutamine zwitterion + ADP + phosphate <-> NH4(+) + ATP + L-glutamate  (intracellular)
   Genes: Kfla_1326 or Kfla_2621 or Kfla_2670 or MetaCyc_GI0F_2649_MONOMER or MetaCyc_GI0F_2698_MONOMER or MetaCyc_GI0F_1341_MONOMER
   KEGG R00253

2. L-Glutamate:NADP+ oxidoreductase (transaminating) (MNXR31609_i), EC 1.4.1.13
   H(+) + 2-oxoglutarate + L-glutamine zwitterion + NADPH <-> NADP(+) + 2 L-glutamate  (intracellular)
   Genes: Kfla_3074 or Kfla_3075 or Kfla_1682
   KEGG R00114

3. L-glutamate:NAD+ oxidoreductase (transaminating) (MNXR31608_i), EC 1.4.1.14
   H(+) + NADH(2-) + 2-oxoglutarate + L-glutamine zwitterion <-> NAD(+) + 2 L-glutamate  (intracellular)
   Genes: Kfla_3074 or Kfla_3075 or Kfla_1682
   KEGG R00093

4. L-glutamate:NAD+ oxidoreductase (deaminating) (MNXR32818_i), EC 1.4.1.2, 1.4.1.3, 1.4.1.4
   H2O + NAD(+) + L-glutamate <-> H(+) + NADH(2-) + NH4(+) + 2-oxoglutarate  (intracellular)
   Genes: Kfla_1682 or Kfla_3074 or Kfla_3075 or MetaCyc_GI0F_1698_MONOMER
   KEGG R00243

5. L-Glutamate:NADP+ oxidoreductase (deaminating) (MNXR33333_i), EC 1.4.1.13, 1.4.1.2, 1.4.1.3, 1.4.1.4
   H2O + NADP(+) + L-glutamate <-> H(+) + NH4(+) + 2-oxoglutarate + NADPH  (intracellular)
   Genes: Kfla_1682 or Kfla_3074 or Kfla_3075 or MetaCyc_GI0F_3102_MONOMER
   KEGG R00248

6. L-glutamate:ferredoxin oxidoreductase (transaminating) (MNXR35431_i), EC 1.4.7.1
   2 H(+) + 2 reduced ferredoxin + 2-oxoglutarate + L-glutamine zwitterion <-> 2 oxidized ferredoxin + 2 L-glutamate  (intracellular)
   Genes: MetaCyc_GI0F_3102_MONOMER
   KEGG R00021

7. nitrite:ferredoxin oxidoreductase (MNXR7602_i), EC 1.7.7.2
   nitrite + 2 oxidized ferredoxin + H2O <-> 2 reduced ferredoxin + nitrate  (intracellular)
   Genes: Kfla_1411 or Kfla_4150 or Kfla_4151 or Kfla_4152 or Kfla_4153 or MetaCyc_GI0F_4188_MONOMER
   KEGG R00791

8. Ammonia:ferredoxin oxidoreductase (MNXR56716_i), EC 1.7.7.1
   7 H(+) + nitrite + 6 reduced ferredoxin <-> NH4(+) + 6 oxidized ferredoxin + 2 H2O  (intracellular)
   Genes: Kfla_1412 or Kfla_1413
   KEGG R00790

9. NIRBD-RXN.c (MNXR55793_i), EC 1.6.6.-, 1.7.1.4
   5 H(+) + 3 NADH(2-) + nitrite <-> NH4(+) + 2 H2O + 3 NAD(+)  (intracellular)
   Genes: Kfla_1412 or Kfla_1413
   KEGG R00787

10. nitrite:NAD+ oxidoreductase (MNXR10236_i), EC 1.17.3.2, 1.7.1.1, 1.7.1.2
   H(+) + NADH(2-) + nitrate <-> nitrite + H2O + NAD(+)  (intracellular)
   Genes: Kfla_1411 or Kfla_4150 or Kfla_4151 or Kfla_4152 or Kfla_4153
   KEGG R00794

11. nitrite:acceptor oxidoreductase (MNXR56726_i), EC 1.7.99.4
   nitrite + H2O + an oxidized electron acceptor <-> nitrate + AH2  (intracellular)
   Genes: Kfla_1411 or Kfla_4150 or Kfla_4151 or Kfla_4152 or Kfla_4153 or MetaCyc_GI0F_4188_MONOMER or MetaCyc_GI0F_4187_MONOMER or MetaCyc_GI0F_4190_MONOMER
   KEGG R00798

12. nitrite:NADP+ oxidoreductase (MNXR6576_i), EC 1.7.1.1, 1.7.1.2, 1.7.1.3
   H(+) + nitrate + NADPH <-> nitrite + H2O + NADP(+)  (intracellular)
   Genes: Kfla_1411 or Kfla_4150 or Kfla_4151 or Kfla_4152 or Kfla_4153 or MetaCyc_GI0F_4188_MONOMER
   KEGG R00796

13. Nitrite reductase (NAD(P)H) (MNXR55794_i), EC 1.7.1.4
   5 H(+) + nitrite + 3 NADPH <-> NH4(+) + 2 H2O + 3 NADP(+)  (intracellular)
   Genes: Kfla_1412 or Kfla_1413 or MetaCyc_GI0F_1427_MONOMER or MetaCyc_GI0F_1428_MONOMER
   KEGG R00789

14. ammonia:ferricytochrome-c oxidoreductase (MNXR16264_i), EC 1.7.2.2
   6 H(+) + nitrite + 6 ferrocytochrome c <-> NH4(+) + 2 H2O + 6 ferricytochrome c  (intracellular)
   Genes: Kfla_1412 or Kfla_1413
   KEGG R05712

15. Carbon-dioxide:ammonia ligase (ADP-forming,carbamate-phosphorylating) (MNXR6370_i), EC 6.3.4.16
   3 H(+) + carbamoyl phosphate(2-) + 2 ADP + phosphate <-> CO(2) + NH4(+) + H2O + 2 ATP  (intracellular)
   Genes: MetaCyc_GI0F_4379_MONOMER
   KEGG R00149

16. carbonate hydro-lyase (carbon-dioxide-forming) (MNXR2856_i), EC 1.6.5.4, 4.2.1.1
   H(+) + bicarbonate <-> CO(2) + H2O  (intracellular)
   Genes: Kfla_2539 or Kfla_3447 or Kfla_3449 or MetaCyc_GI0F_3484_MONOMER or MetaCyc_GI0F_3486_MONOMER or MetaCyc_GI0F_2565_MONOMER
   KEGG R00132, R10092

17. Formamide amidohydrolase (MNXR2273_i), EC 3.5.1.49
   formamide + H2O <-> NH4(+) + formate  (intracellular)
   Genes: MetaCyc_GI0F_6947_MONOMER
   KEGG R00524

18. Nitrile aminohydrolase (MNXR14622_i), EC 3.5.5.1, 3.5.5.2, 3.5.5.5, 3.5.5.7
   2 H2O + a nitrile <-> NH4(+) + fatty acid anion  (intracellular)
   Genes: MetaCyc_GI0F_220_MONOMER or MetaCyc_GI0F_295_MONOMER or MetaCyc_GI0F_1035_MONOMER or MetaCyc_GI0F_1742_MONOMER
   KEGG R00540

19. ethylnitronate:oxygen 2-oxidoreductase (nitrite-forming) (MNXR59104_i), EC 1.13.12.16
   H(+) + nitrite + H2O + flavin mononucleotide + acetaldehyde <-> FMNH2 + nitroethane + dioxygen  (intracellular)
   Genes: Kfla_1635
   KEGG R00025

Genes: Kfla_3074, Kfla_3075, Kfla_1682, MetaCyc_GI0F_1698_MONOMER, Kfla_1326, Kfla_2621, Kfla_2670, MetaCyc_GI0F_2649_MONOMER, MetaCyc_GI0F_2698_MONOMER, MetaCyc_GI0F_1341_MONOMER, Kfla_1411, Kfla_4150, Kfla_4151, Kfla_4152, Kfla_4153, MetaCyc_GI0F_4188_MONOMER, MetaCyc_GI0F_4187_MONOMER, MetaCyc_GI0F_4190_MONOMER, Kfla_1635, Kfla_1412, Kfla_1413, MetaCyc_GI0F_1427_MONOMER, MetaCyc_GI0F_1428_MONOMER, Kfla_2539, Kfla_3447, Kfla_3449, MetaCyc_GI0F_3484_MONOMER, MetaCyc_GI0F_3486_MONOMER, MetaCyc_GI0F_2565_MONOMER, MetaCyc_GI0F_3102_MONOMER, MetaCyc_GI0F_4379_MONOMER, MetaCyc_GI0F_6947_MONOMER, MetaCyc_GI0F_220_MONOMER, MetaCyc_GI0F_295_MONOMER, MetaCyc_GI0F_1035_MONOMER, MetaCyc_GI0F_1742_MONOMER